Core_model_1_0_0_alpha (Subasree514/Flux_Simulations): assimilatory sulfate reduction II
Organism: an organism or community that the file does not name
3 reactions.

- ATP + Sulfate + H+ -> PPi + APS in the plastid. SULFATE-ADENYLYLTRANS-RXN:Sulfate adenylyltransferase (EC 2.7.7.4), no gene assigned.
- 2 GSH + APS -> OXIDIZED-GLUTATHIONE + 2 H+ + Sulfite + AMP in the plastid. 1.8.4.9-RXN:Adenylyl-sulfate reductase (glutathione), no gene assigned.
- 6 Reduced_ferredoxins + Sulfite + 8 H+ -> 3 H2O + 6 Oxidized_ferredoxins + H2S in the plastid. SULFITE-REDUCTASE-FERREDOXIN-RXN:Sulfite reductase (ferredoxin) (EC 1.8.7.1), no gene assigned.